Cardiolipin Biosynthesis CL(a-13:0/i-13:0/i-13:0/i-22:0)[rac] (SMP0433682)

Organism: Mus musculus
Category: Metabolite Pathway / Metabolic

Summary:
Cardiolipin (CL) is an important component of the inner mitochondrial membrane where it constitutes about 20% of the total lipid composition. It is essential for the optimal function of numerous enzymes that are involved in mitochondrial energy metabolism (Wikipedia). Cardiolipin biosynthesis occurs mainly in the mitochondria, but there also exists an alternative synthesis route for CDP-diacylglycerol that takes place in the endoplasmic reticulum. This second route may supplement this pathway. All membrane-localized enzymes are coloured dark green in the image. First, dihydroxyacetone phosphate (or glycerone phosphate) from glycolysis is used by the cytosolic enzyme glycerol-3-phosphate dehydrogenase [NAD(+)] to synthesize sn-glycerol 3-phosphate. Second, the mitochondrial outer membrane enzyme glycerol-3-phosphate acyltransferase esterifies an acyl-group to the sn-1 position of sn-glycerol 3-phosphate to form 1-acyl-sn-glycerol 3-phosphate (lysophosphatidic acid or LPA). Third, the enzyme 1-acyl-sn-glycerol-3-phosphate acyltransferase converts LPA into phosphatidic acid (PA or 1,2-diacyl-sn-glycerol 3-phosphate) by esterifying an acyl-group to the sn-2 position of the glycerol backbone. PA is then transferred to the inner mitochondrial membrane to continue cardiolipin synthesis. Fourth, magnesium-dependent phosphatidate cytidylyltransferase catalyzes the conversion of PA into CDP-diacylglycerol. Fifth, CDP-diacylglycerol--glycerol-3-phosphate 3-phosphatidyltransferase synthesizes phosphatidylglycerophosphate (PGP). Sixth, phosphatidylglycerophosphatase and protein-tyrosine phosphatase dephosphorylates PGP to form phosphatidylglycerol (PG). Last, cardiolipin synthase catalyzes the synthesis of cardiolipin by transferring a phosphatidyl group from a second CDP-diacylglycerol to PG. It requires a divalent metal cation cofactor.

References:
PMID 3027100, PMID 3755721, PMID 3015943, PMID 1721057, PMID 16682971, PMID 16141072